SRR9206458.asm1 (Gibbons-Lab/2021_microbiome_course_data): Exchange and demand reactions
Organism: an organism or community that the file does not name
191 reactions.

Boundary reactions, cytosol, leaves the system: 2-Octaprenyl-6-hydroxyphenol; 4-Hydroxy-benzyl alcohol.
Boundary reactions, extracellular space, both ways: (S)-Propane-1,2-diol; 1,4-alpha-D-glucan; N 2 methyl 3 5 dinitrophenyl 4 methyl 3 5 dinitroaniline; 2 methylpropanoic acid; D-Glycerate 2-phosphate; N N bis 3 5 dinitrotolyl amine; 3 AMP; 3 CMP; Guanosine 3 phosphate; 3 methylbutanoic acid; 3-Phospho-D-glycerate; 3 UMP; 4-Aminobutanoate; 4-Aminobutanal; 4-Aminobenzoate; Trans 4 Hydroxy L proline; L-alanine-L-glutamate; Alpha L Arabinan; D-Arabitol; Acetaldehyde; N-Acetyl-D-glucosamine; N-Acetyl-L-glutamate; N-Acetyl-D-mannosamine; R Acetoin; 2-Oxoglutarate; D-Alanine; L-Alanine; Alginate 5 units of D mannuronate completelly acetylated; Allantoin; N-Acetyl-D-glucosamine(anhydrous)N-Acetylmuramic acid; L-Arabinose; Alpha-L-Arabinan (3 subunits); Arbutin 6-phosphate; Arbutin; L-Arginine; L-Asparagine; L-Aspartate; Benzoate; Calcium; L-Carnosine; Cellobiose; Choline; Citrate; Chloride; CO2; Co2+; Copper; L-Cysteine; Deoxyadenosine; Decanoate (n-C10:0); Deoxycytidine; Deoxyguanosine; Dihydroxyacetone; Deoxyinosine; Deoxyuridine; Enterochelin; Ethanolamine; D-Fructose 6-phosphate; Formaldehyde; Fe2+; Iron (Fe3+); Fe(III)dicitrate; Ferrypyoverdine P putida KT2440 specific; Fe-enterobactin; Folate; Formate; D-Fructose; Sn-Glycero-3-phosphocholine; Glycerophosphoglycerol; Glycerophosphoserine; D-Glucose 6-phosphate; Beta D-Galactose; D-Galactose; Galactitol; D-Galacturonate; D-Glucosamine 6-phosphate; D-Glucosamine; Glycolaldehyde; D-Glucose; D-Glucarate; D-Glucuronate; L-Glutamine; L-Glutamate; Beta-1,3/1,4-glucan (Barley, n=4, Glc beta1->3,4 Glc); Beta-1,3/1,4-glucan (Barley, n=6, Glc beta1->3,4 Glc); Glycine; D-Glyceraldehyde; Glycine betaine; Glycerol 3-phosphate; Glycerol; Reduced glutathione; Guanine; Hydrogen peroxide; H2O; Hydrogen sulfide; H+; L-Histidine; Hexanoate (n-C6:0); Isobutanol; L-Isoleucine; Indole; Myo-Inositol; Inosine; Iron bound extracellular staphyloferrin A; Iron bound extracellular staphyloferrin B; Potassium; L-Lactate; Lactose; L-Leucine; Laminaribiose; L-Lysine; L-Lyxose; M-Xylene; L-Malate; Maltose; D-Mannose 6-phosphate; D-Mannose; Mannotriose (beta-1,4); Melibiose; Methanol; D-Methionine; L-Methionine; L Methionine S oxide; Magnesium; Manganese; D-Mannitol; Molybdate; Methanesulfonate; Nitrous oxide; Ammonium; Nitrite; Nitrate; Nitric oxide; O2; Octadecenoate (n-C18:1); Octanoate (n-C8:0); Oxalate; P-methyltoluene; Phenylacetaldehyde; Phenylethyl alcohol; Phenethylamine; Pentanesulfonate; Phosphoenolpyruvate; L-Phenylalanine; Protoheme; Phosphate; Propanoyl phosphate; Phosphonate; L-Proline; L-Prolinylglycine.
Boundary reactions, extracellular space, both ways: O-Phospho-L-serine; Putrescine; Pyoverdine P putida specific; Raffinose; L-Rhamnose; Salmochelin-S4; Salmochelin-S4-Fe-III; D-Sorbitol; D-Serine; L-Serine; Sulfate; Spermidine; Staphyloferrin A; Staphyloferrin B; Sucrose; D-tartrate; Thiamin; L-Threonine; L-Threonine O-3-phosphate; Thymine; Thymidine; 2 4 6 Trinitrotoluene; Toluene; Trehalose; L-Tryptophan; Thiosulfate; Trithionate; L-Tyrosine; Undecaprenyl diphosphate; Undecaprenyl phosphate; UDPglucose; Uracil; L-Valine; Xanthosine; Xylotriose; D-Xylose; Xylan (4 backbone units, 1 glcur side chain); Xylobiose; Zinc.